Mannan Metabolism in an organism or community that the file does not name
Subsystem of NT5074 (franciscozorrilla/melanie_screen_GEMs), a genome-scale metabolic model of an organism or community that the file does not name. It holds 4 reactions and 1 gene.
The model file names no subsystems; reactions are grouped by the subsystem or pathway that their identifiers have in BiGG, VMH, KEGG or MetaCyc, so a group may be only a fragment of its pathway.

1. Hydrolysis of glucomannan
   5 H2O + Glucomannan (n=6 repeat units, glc beta-1,4 man) -> 2 D-Glucose + 4 D-Mannose  (cytosol)
   Genes: NZ_CP050956_1_1490

2. Mannase
   H2O + Mannotetraose -> D-Mannose + Mannotriose (beta-1,4)  (cytosol)
   Genes: NZ_CP050956_1_1490

3. Mannase
   H2O + Mannotriose (beta-1,4) -> D-Mannose + Mannobiose (beta-1,4)  (cytosol)
   Genes: NZ_CP050956_1_1490

4. Mannase
   H2O + Mannobiose (beta-1,4) -> 2 D-Mannose  (cytosol)
   Genes: NZ_CP050956_1_1490